Pentose and glucuronate interconversions in Serratia odorifera
Subsystem of 618.3 (emmamglass/ProbioticsAndWomensHealth), a genome-scale metabolic model of Serratia odorifera. It holds 26 reactions and 43 genes.
The model file names no subsystems; reactions are grouped by the subsystem or pathway that their identifiers have in BiGG, VMH, KEGG or MetaCyc, so a group may be only a fragment of its pathway.
Gene identifiers with a prefix, such as sof:NCTC11214_03101, appear to be sequence matches in KEGG and can belong to other species.

1. D-mannonate hydro-lyase (rxn03885_c), EC 4.2.1.8
   D-Mannonate → 2-keto-3-deoxygluconate + H2O  (cytosol)
   Genes: sof:NCTC11214_03101 or sof:NCTC11214_03482 or csz:CSSP291_08550 or sgl:SG1838

2. 2-Dehydro-3-deoxy-D-gluconate:NAD+ 5-oxidoreductase (rxn01124_c), EC 1.1.1.125, 1.1.1.127
   NAD + 2-keto-3-deoxygluconate ⇌ 2,5-Diketo-3-deoxy-D-gluconate + NADH + H+  (cytosol)
   Genes: sof:NCTC11214_04718 or sof:NCTC11214_03560

3. 5-Dehydro-4-deoxy-D-glucuronate ketol-isomerase (rxn03043_c), EC 5.3.1.17
   5-Dehydro-4-deoxy-D-glucuronate ⇌ 2,5-Diketo-3-deoxy-D-gluconate  (cytosol)
   Genes: sof:NCTC11214_04717

4. L-Lyxose Aldose-Ketose-Isomerase (rxn01394_c), EC 5.3.1.-
   L-Lyxulose ⇌ L-Lyxose  (cytosol)
   Genes: epe:CI789_04320

5. 2-Dehydro-3-Deoxy-D-Pentonate Glycolaldehyde-Lyase (Pyruvate-Forming) (rxn01306_c), EC 4.1.2.28
   2-Dehydro-3-deoxy-D-xylonate ⇌ Glycolaldehyde + Pyruvate  (cytosol)
   Genes: bvo:Pan97_26400

6. L-Xylulose 1-Phosphate Glycolaldehyde-Lyase (Glycerone-Phosphate-Forming) (rxn01308_c), EC 4.1.2.19
   L-Xylulose 1-phosphate ⇌ Glycerone-phosphate + Glycolaldehyde  (cytosol)
   Genes: sof:NCTC11214_05017

7. 2,5-dioxopentanoate:NADP+ 5-oxidoreductase (rxn00196_c), EC 1.2.1.26, 1.2.1.3
   2,5-Dioxopentanoate + H2O + NADP ⇌ NADPH + 2-Oxoglutarate + 2 H+  (cytosol)
   Genes: cste:H3L98_00110 or sof:NCTC11214_00930 or gqu:AWC35_03900 or sld:T261_0279

8. D-Altronate:NAD+ 3-oxidoreductase (rxn01857_c), EC 1.1.1.58
   D-Altronate + NAD ⇌ D-Tagaturonate + NADH + H+  (cytosol)
   Genes: sbu:SpiBuddy_3010

9. D-Galacturonate aldose-ketose-isomerase (rxn15293_c), EC 5.3.1.12
   galacturonate ⇌ D-Tagaturonate  (cytosol)
   Genes: sof:NCTC11214_02354

10. Atp:L-Xylulose 1-Phosphotransferase (rxn01390_c), EC 2.7.1.5
   ATP + L-Lyxulose ⇌ L-Xylulose 1-phosphate + ADP + H+  (cytosol)
   Genes: sof:NCTC11214_05019

11. D-Mannonate:NAD+ 5-oxidoreductase (rxn01775_c), EC 1.1.1.57
   D-Mannonate + NAD ⇌ D-Fructuronate + NADH + H+  (cytosol)
   Genes: sof:NCTC11214_03481 or sof:NCTC11214_03098

12. D-glucuronate aldose-ketose-isomerase (rxn15213_c), EC 5.3.1.12
   beta-D-Glucuronic acid ⇌ D-Fructuronate  (cytosol)
   Genes: sof:NCTC11214_02354

13. 4-(4-Deoxy-Alpha-D-Galact-4-Enuronosyl)-D-Galacturonate Lyase (rxn03042_c), EC 4.2.2.6
   4-(4-Deoxy-alpha-D-gluc-4-enuronosyl)-D-galacturonate → 2 5-Dehydro-4-deoxy-D-glucuronate  (cytosol)
   Genes: sof:NCTC11214_03554 or sfw:WN53_25795 or sfg:AV650_21460

14. L-Arabinose aldose-ketose-isomerase (rxn15245_c), EC 5.3.1.4
   alpha-L-Arabinose ⇌ L-Ribulose  (cytosol)
   Genes: sof:NCTC11214_04556

15. ATP:L-ribulose 5-phosphotransferase (rxn01763_c), EC 2.7.1.16
   ATP + L-Ribulose ⇌ L-ribulose-5-phosphate + ADP + H+  (cytosol)
   Genes: sof:NCTC11214_04555

16. L-ribulose-5-phosphate 4-epimerase (rxn04082_c), EC 5.1.3.4
   L-ribulose-5-phosphate ⇌ D-Xylulose5-phosphate  (cytosol)
   Genes: sof:NCTC11214_04247 or smac:SMDB11_2528

17. Xylulokinase (rxn32122_c), EC 2.7.1.17
   D-Lyxulose + ATP ⇌ D-Xylulose5-phosphate + ADP + H+  (cytosol)
   Genes: abac:LuPra_02892 or sply:Q5A_000280

18. Ribulose Phosphate 3 Epimerase (rxn33862_c), EC 5.-.-.-, 5.1.3.1, 5.1.3.22
   L-ribulose-5-phosphate ⇌ L-Xylulose 5-phosphate  (cytosol)
   Genes: sof:NCTC11214_00887 or src:M271_39305

19. ATP:L-xylulose 5-phosphotransferase (rxn01389_c), EC 2.7.1.53
   L-Lyxulose + ATP ⇌ L-Xylulose 5-phosphate + ADP + H+  (cytosol)
   Genes: ssur:ATE40_012990

20. D-arabinitol:NAD 4-oxidoreductase (rxn03883_c), EC 1.1.1.11
   D-Lyxitol + NAD ⇌ NADH + H+ + D-Lyxulose  (cytosol)
   Genes: psts:E05_23030

21. D-xylose aldose-ketose-isomerase (rxn38835_c), EC 5.3.1.5
   alpha-D-Xylose ⇌ D-Lyxulose  (cytosol)
   Genes: sfw:WN53_08290 or ree:electrica_00176

22. 2,3-cis-polyol(DPN) dehydrogenase (C3-5) (rxn37675_c), EC 1.1.1.9
   Xylitol + NAD ⇌ NADH + H+ + D-Lyxulose  (cytosol)
   Genes: rum:CK1_23950 or lpil:LIP_2200 or des:DSOUD_0055 or ypa:YPA_1997

23. ATP:D-ribulose 5-phosphotransferase (rxn15219_c), EC 2.7.1.16
   alpha-D-Ribulose + ATP ⇌ ADP + H+ + D-Ribulose5-phosphate  (cytosol)
   Genes: sof:NCTC11214_04555 or maad:AZF01_02615

24. ATP:3-dehydro-L-gulonate 6-phosphotransferase (rxn04930_c), EC 2.7.1.53
   3-Dehydro-L-gulonate + ATP ⇌ ADP + H+ + 3-keto-L-gulonate-6-phosphate  (cytosol)
   Genes: ssur:ATE40_012990

25. GALU (rxn38117_c), EC 2.7.7.9
   UTP + Glucose-1-phosphate ⇌ PPi + UDP-glucose  (cytosol)
   Genes: sof:NCTC11214_05344 or sof:NCTC11214_04176 or sof:NCTC11214_05345

26. D-Altronate Hydro-Lyase (2-Dehydro-3-Deoxy-D-Gluconate-Forming) (rxn01122_c), EC 4.2.1.7
   D-Altronate → H2O + 2-keto-3-deoxygluconate  (cytosol)
   Genes: sof:NCTC11214_02355